120 (SBRG/bigg_models): Exchange and demand reactions
Organism: an organism or community that the file does not name
343 reactions.

Boundary reactions, extracellular, both ways: nickel; Ammonium; Calcium; Chloride; CO2; Co2+; Cu2+; Fe2+; Fe3+; D-Glucose; H+; H2O; potassium; magnesium; Mn2+; Molybdate; Sodium; O2; Phosphate; Selenate; selenite; Sulfate; L-Tryptophan; tungstate; Zinc.
Boundary reactions, extracellular, leaves the system: NMN; Nitric oxide; Nitrite; Nitrate; core oligosaccharide lipid A; Xanthosine 5'-phosphate; Xanthosine; core oligosaccharide lipid A diphosphate; coprogen; Biotin; Butyrate (n-C4:0); butanesulfonate; Cobinamide; Cob(I)alamin; Cadmium; Cys-Gly; Choline; N,N'-diacetylchitobiose; Citrate; Chloramphenicol; CMP; (R)-Propane-1,2-diol; (S)-Propane-1,2-diol; 1,4-alpha-D-glucan; 1,5-Diaminopentane; 2',3'-Cyclic AMP; 2',3'-Cyclic CMP; 2',3'-Cyclic GMP; 2',3'-Cyclic UMP; 2,3-diaminopropionate; meso-2,6-Diaminoheptanedioate; 2-Dehydro-3-deoxy-D-gluconate; 3,4-Dihydroxyphenylacetaldehyde; 3'-AMP; 3'-cmp; 3'-GMP; 3-hydroxycinnamic acid; 3-Hydroxypropanoate; 3-(3-hydroxy-phenyl)propionate; 3'-UMP; 4-Aminobutanoate; 4-Hydroxyphenylacetaldehyde; 5-Dehydro-D-gluconate; 5-Methylthio-D-ribose; L-alanine-D-glutamate; L-alanine-D-glutamate-meso-2,6-diaminoheptanedioate; L-alanine-D-glutamate-meso-2,6-diaminoheptanedioate-D-alanine; L-alanine-L-glutamate; Acetate; Acetoacetate; Acetaldehyde; N-Acetyl-D-galactosamine; N-Acetyl-D-galactosamine 1-phosphate; N-Acetyl-D-glucosamine; N-Acetyl-D-glucosamine 1-phosphate; N-Acetyl-D-mannosamine; N-Acetylmuramate; N-Acetylneuraminate; 4-Amino-4-deoxy-L-arabinose modified core oligosaccharide lipid A; O-Acetyl-L-serine; Adenine; Adenosine; Adenosylcobalamin; silver; Agmatine; 2-Oxoglutarate; beta-Alanine; D-Alanine; L-Alanine; D-Alanyl-D-alanine; D-Allose; Allantoin; AMP; N-Acetyl-D-glucosamine(anhydrous)N-Acetylmuramic acid; L-Arabinose; Arbutin; aerobactin minus Fe3; Aerobactin; L-Arginine; L-Ascorbate; L-Asparagine; arsenite; L-Aspartate; coprogen unloaded (no Fe(III)); L-Carnitine; D-Carnitine; Cytosine; Cu+; Hydrogen cyanide; Cyanate; D-Cysteine; L-Cysteine; Cytidine; Deoxyadenosine; dAMP; Decanoate (n-C10:0); dCMP; Deoxycytidine; Dodecanoate (n-C12:0); dGMP; Deoxyguanosine; Dihydroxyacetone; dIMP; Deoxyinosine; Dimethyl sulfide; Dimethyl sulfoxide; Dopamine; doxorubicin; dTMP; dUMP; Deoxyuridine; (enterobacterial common antigen)x4 core oligosaccharide lipid A; phosphoethanolamine KDO(2)-lipid (A); Enterochelin; Ethanolamine; ethanesulfonate; Ethanol; D-Fructose 6-phosphate; Formaldehyde; Fe(III)dicitrate; ferric 2,3-dihydroxybenzoylserine; Fe(III)hydroxamate; Fe(III)hydoxamate, unloaded; Ferrichrome; Ferrichrome minus Fe(III); Fe-enterobactin; ferroxamine; ferroxamine minus Fe(3); Formate; D-Fructose; fructoselysine; D-Fructuronate; L-Fucose; Fumarate; fusidic acid; D-Glucose 1-phosphate; sn-Glycero-3-phosphocholine; sn-Glycero-3-phosphoethanolamine; Glycerophosphoglycerol; sn-Glycero-3-phospho-1-inositol; Glycerophosphoserine; D-Glucose 6-phosphate; D-Galactose; beta D-Galactose; alpha-D-Galactose 1-phosphate; D-Galactarate; D-Galactonate; L-Galactonate; Galactitol; D-Galacturonate.
Boundary reactions, extracellular, leaves the system: D-Glucosamine; D-Glucosamine 6-phosphate; gamma-butyrobetaine; GDP; D-Gluconate; D-Glucarate; D-Glucuronate; D-Glucuronate 1-phosphate; L-Glutamine; L-Glutamate; Glycine; D-Glyceraldehyde; Glycine betaine; Glycerol; (R)-Glycerate; Glycerol 2-phosphate; Glycerol 3-phosphate; Glycolate; GMP; Guanosine; Oxidized glutathione; Reduced glutathione; GTP; Guanine; H2; Hydrogen peroxide; Hydrogen sulfide; hepta-acylated core oligosaccharide lipid A (E. coli); hepta-acylated KDO(2)-lipid (A); Hexadecanoate (n-C16:0); Hexadecenoate (n-C16:1); Hg2+; L-Histidine; L-Homoserine; Hexanoate (n-C6:0); Hypoxanthine; L-Idonate; L-Isoleucine; IMP; Indole; myo-Inositol; Inosine; Isethionic acid; KDO(2)-lipid IV(A); D-Lactate; L-Lactate; Lactose; L-Leucine; KDO(2)-lipid (A); cold adapted KDO(2)-lipid (A); Lipoate; L-Lysine; L-Lyxose; D-Malate; L-Malate; Maltose; Maltohexaose; Maltopentaose; Maltotriose; Maltotetraose; D-Mannose; D-Mannose 6-phosphate; 2(alpha-D-Mannosyl)-D-glycerate; Melibiose; Methanol; D-Methionine; L-Methionine; L-methionine-R-sulfoxide; L-Methionine Sulfoxide; minocycline; myo-Inositol hexakisphosphate; S-Methyl-L-methionine; D-Mannitol; methanesulfonate; Nitrous oxide; Nicotinate; novobiocin; (O16 antigen)x4 core oligosaccharide lipid A; Superoxide anion; octadecanoate (n-C18:0); octadecenoate (n-C18:1); octanoate (n-C8:0); Ornithine; Orotate; Phenylacetaldehyde; Phenethylamine; L-Phenylalanine; Protoheme; (R)-Pantothenate; Propionate (n-C3:0); Propanal; Phenylpropanoate; Phosphonate; L-Proline; L-Prolinylglycine; psicoselysine; O-Phospho-L-serine; Putrescine; Pyridoxamine; Pyridoxal; Pyridoxine; Pyruvate; Quinate; alpha-D-Ribose 5-phosphate; rifampin; D-Ribose; L-Rhamnose; D-Sorbitol; D-Serine; L-Serine; Shikimate; sulfur dioxide; Sulfite; Spermidine; Succinate; Sucrose; sulfoacetate; D-tartrate; L-tartrate; Taurine; Thiocyanate; Thiamin; L-Threonine; L-Threonine O-3-phosphate; Thymine; Thymidine; trimethylamine; Trimethylamine N-oxide; Trehalose; Thiosulfate; tetradecanoate (n-C14:0); tetradecenoate (n-C14:1); tetracycline; Tyramine; L-Tyrosine; Phosphotyrosine; UDP-N-acetyl-D-glucosamine; UDP-N-acetyl-D-galactosamine; UDPglucose; UDPgalactose; UDP-D-glucuronate; UMP; Uracil; Urea; Uridine; L-Valine; Xanthine; D-Xylose; L-Xylulose; 3 Hydroxyphenylacetic acid.
Boundary reactions, extracellular, leaves the system: O6 antigen x4 core oligosaccharide lipid A; 3 Nitrotyramine; 6 Aminopenicillanic acid; 4 Hydroxyphenylacetic acid; Penicillin G; Phenylacetic acid; Salicin; D Galactosamine; Raffinose; D-Arabinose; 4-Hydroxyphenylacetate.
Boundary reactions, cytosol, leaves the system: p-Cresol; 5'-deoxyribose; Aminoacetaldehyde; S-Adenosyl-4-methylthio-2-oxobutanoate; (2R,4S)-2-methyl-2,3,3,4-tetrahydroxytetrahydrofuran; Oxamate.
Boundary reactions, periplasm, leaves the system: 2 3 2'3' Tetrakis beta hydroxymyristoyl D glucosaminyl 1 6 beta D glucosamine 1 4' bisphosphate.